AGORA2 Salmonella enterica subsp enterica serovar Gallinarum str 9: Transport, periplasmatic (part 2 of 2)
Organism: Salmonella enterica subsp enterica serovar Gallinarum str 9
427 reactions.

reaction | equation | compartment | EC | gene rule | PMID
sn-Glycerol 3-phosphate transport via ABC system, periplasmatic | ATP [cytosol] + Glycerol 3-phosphate [periplasm] + Water [cytosol] => ADP [cytosol] + Glycerol 3-phosphate [cytosol] + proton [cytosol] + hydrogenphosphate [cytosol] | several | 3.6.3.20 | - | -
glycerol-3-phosphate transport in via proton symport irreversible, periplasmatic | Glycerol 3-phosphate [periplasm] + proton [periplasm] => Glycerol 3-phosphate [cytosol] + proton [cytosol] | several | - | - | -
Gly-Cys diffusion extracellular to periplasm | Gly-Cys [extracellular space] <=> Gly-Cys [periplasm] | several | - | - | -
Gly-Cys ABC transporter, periplasmatic | ATP [cytosol] + Gly-Cys [periplasm] + Water [cytosol] => ADP [cytosol] + Gly-Cys [cytosol] + proton [cytosol] + hydrogenphosphate [cytosol] | several | - | - | -
Glycerol diffusion extracellular to periplasm | Glycerol [extracellular space] <=> Glycerol [periplasm] | several | - | - | -
Glycerol Transport via Channel, periplasmatic | Glycerol [cytosol] <=> Glycerol [periplasm] | several | - | - | -
Glycyl-L-glutamine diffusion extracellular to periplasm | Glycyl-L-glutamine [extracellular space] <=> Glycyl-L-glutamine [periplasm] | several | - | - | -
Glycyl-L-glutamine transport via ABC system, periplasmatic | ATP [cytosol] + Glycyl-L-glutamine [periplasm] + Water [cytosol] => ADP [cytosol] + Glycyl-L-glutamine [cytosol] + proton [cytosol] + hydrogenphosphate [cytosol] | several | - | - | -
Glycyl-L-glutamate diffusion extracellular to periplasm | Glycyl-L-glutamate [extracellular space] <=> Glycyl-L-glutamate [periplasm] | several | - | - | -
Glycyl-L-glutamate transport via ABC system, periplasmatic | ATP [cytosol] + Glycyl-L-glutamate [periplasm] + Water [cytosol] => ADP [cytosol] + Glycyl-L-glutamate [cytosol] + proton [cytosol] + hydrogenphosphate [cytosol] | several | - | - | -
Glycylleucine diffusion extracellular to periplasm | Glycylleucine [extracellular space] <=> Glycylleucine [periplasm] | several | - | - | -
Transport of Glycylleucine by the Apical Pept1 Amino Acid Transporters, periplasmatic | Glycylleucine [periplasm] + proton [periplasm] => Glycylleucine [cytosol] + proton [cytosol] | several | - | - | -
Glycyl-L-methionine diffusion extracellular to periplasm | Glycyl-L-methionine [extracellular space] <=> Glycyl-L-methionine [periplasm] | several | - | - | -
Glycyl-L-methionine transport via ABC system, periplasmatic | ATP [cytosol] + Glycyl-L-methionine [periplasm] + Water [cytosol] => ADP [cytosol] + Glycyl-L-methionine [cytosol] + proton [cytosol] + hydrogenphosphate [cytosol] | several | - | - | -
Glycylphenylalanine diffusion extracellular to periplasm | Glycylphenylalanine [extracellular space] <=> Glycylphenylalanine [periplasm] | several | - | - | -
Glycyl-L-phenylalanine transport via ABC system, periplasmatic | ATP [cytosol] + Glycylphenylalanine [periplasm] + Water [cytosol] => ADP [cytosol] + Glycylphenylalanine [cytosol] + proton [cytosol] + hydrogenphosphate [cytosol] | several | - | - | -
Glycylproline diffusion extracellular to periplasm | Glycylproline [extracellular space] <=> Glycylproline [periplasm] | several | - | - | -
Glycyl-L-proline transport via ABC system, periplasmatic | ATP [cytosol] + Glycylproline [periplasm] + Water [cytosol] => ADP [cytosol] + Glycylproline [cytosol] + proton [cytosol] + hydrogenphosphate [cytosol] | several | - | - | -
Glycyl-L-tyrosine diffusion extracellular to periplasm | Glycyl-L-tyrosine [extracellular space] <=> Glycyl-L-tyrosine [periplasm] | several | - | - | -
Glycyl-L-tyrosine transport via ABC system, periplasmatic | ATP [cytosol] + Glycyl-L-tyrosine [periplasm] + Water [cytosol] => ADP [cytosol] + Glycyl-L-tyrosine [cytosol] + proton [cytosol] + hydrogenphosphate [cytosol] | several | - | - | -
Glycine diffusion extracellular to periplasm | Glycine [extracellular space] <=> Glycine [periplasm] | several | - | - | -
Glycine Reversible Transport via Proton Symport, periplasmatic | Glycine [periplasm] + proton [periplasm] <=> Glycine [cytosol] + proton [cytosol] | several | - | - | -
Guanosine diffusion extracellular to periplasm | Guanosine [extracellular space] <=> Guanosine [periplasm] | several | - | - | -
Guanosine Transport in via Proton Symport Reversible, periplasmatic | Guanosine [periplasm] + proton [periplasm] <=> Guanosine [cytosol] + proton [cytosol] | several | - | - | -
Water diffusion extracellular to periplasm | Water [extracellular space] <=> Water [periplasm] | several | - | - | -
H2O Transport via Diffusion, periplasmatic | Water [periplasm] <=> Water [cytosol] | several | - | - | -
Hydrogen sulfide diffusion extracellular to periplasm | Hydrogen sulfide [extracellular space] <=> Hydrogen sulfide [periplasm] | several | - | - | -
h2s transport (diffusion), periplasmatic | Hydrogen sulfide [periplasm] <=> Hydrogen sulfide [cytosol] | several | - | - | -
Hexadecanoate (n-C16:0) diffusion extracellular to periplasm | Hexadecanoate (n-C16:0) [extracellular space] <=> Hexadecanoate (n-C16:0) [periplasm] | several | - | - | -
Hexadecanoate transport via proton symport, periplasmatic | proton [periplasm] + Hexadecanoate (n-C16:0) [periplasm] => proton [cytosol] + Hexadecanoate (n-C16:0) [cytosol] | several | - | - | -
Mercury (Hg+2) ABC transporter, periplasmatic | ATP [cytosol] + Water [cytosol] + Hg2+ [cytosol] => ADP [cytosol] + proton [cytosol] + Hg2+ [periplasm] + hydrogenphosphate [cytosol] | several | - | - | -
Hg2+ diffusion extracellular to periplasm | Hg2+ [extracellular space] <=> Hg2+ [periplasm] | several | - | - | -
L-histidine diffusion extracellular to periplasm | L-histidine [extracellular space] <=> L-histidine [periplasm] | several | - | - | -
Transport of L-Histidine by Y+ Transporter, periplasmatic | L-histidine [cytosol] <=> L-histidine [periplasm] | several | - | - | -
L-histidine transport via ABC system, periplasmatic | ATP [cytosol] + Water [cytosol] + L-histidine [periplasm] => ADP [cytosol] + proton [cytosol] + L-histidine [cytosol] + hydrogenphosphate [cytosol] | several | 3.6.3.21 | - | -
L histidine transport in via proton symport, periplasmatic | proton [periplasm] + L-histidine [periplasm] => proton [cytosol] + L-histidine [cytosol] | several | - | - | -
Hypoxanthine diffusion extracellular to periplasm | Hypoxanthine [extracellular space] <=> Hypoxanthine [periplasm] | several | - | - | -
Hypoxanthine transport irreversible, periplasmatic | Hypoxanthine [periplasm] => Hypoxanthine [cytosol] | several | - | - | -
proton diffusion extracellular to periplasm | proton [extracellular space] <=> proton [periplasm] | several | - | - | -
L-Idonate diffusion extracellular to periplasm | L-Idonate [extracellular space] <=> L-Idonate [periplasm] | several | - | - | -
L-idonate transport via proton symport, reversible, periplasmatic | proton [periplasm] + L-Idonate [periplasm] <=> proton [cytosol] + L-Idonate [cytosol] | several | 3.6.3 | - | -
L-isoleucine diffusion extracellular to periplasm | L-isoleucine [extracellular space] <=> L-isoleucine [periplasm] | several | - | - | -
L-isoleucine transport via ABC system, periplasmatic | ATP [cytosol] + Water [cytosol] + L-isoleucine [periplasm] => ADP [cytosol] + proton [cytosol] + L-isoleucine [cytosol] + hydrogenphosphate [cytosol] | several | - | - | -
L-isoleucine reversible transport via proton symport, periplasmatic | proton [periplasm] + L-isoleucine [periplasm] <=> proton [cytosol] + L-isoleucine [cytosol] | several | - | - | -
Inosine diffusion extracellular to periplasm | Inosine [extracellular space] <=> Inosine [periplasm] | several | - | - | -
Inosine Transport in via Proton Symport, Reversible, periplasmatic | proton [periplasm] + Inosine [periplasm] <=> proton [cytosol] + Inosine [cytosol] | several | - | - | -
Isoniazid diffusion extracellular to periplasm | Isoniazid [extracellular space] <=> Isoniazid [periplasm] | several | - | - | -
Isoniazid permease, periplasmatic | Isoniazid [periplasm] <=> Isoniazid [cytosol] | several | - | - | -
potassium diffusion extracellular to periplasm | potassium [extracellular space] <=> potassium [periplasm] | several | - | - | -
potassium transport via uniport reversible (facilitated diffusion), periplasmatic | potassium [periplasm] <=> potassium [cytosol] | several | - | - | -
potassium proton antiporter irreversible, periplasmatic | proton [periplasm] + potassium [cytosol] => proton [cytosol] + potassium [periplasm] | several | - | - | -
D-lactate diffusion extracellular to periplasm | D-lactate [extracellular space] <=> D-lactate [periplasm] | several | - | - | -
D-Lactate Transport via Proton Symport, periplasmatic | proton [periplasm] + D-lactate [periplasm] <=> proton [cytosol] + D-lactate [cytosol] | several | - | - | -
L-lactate diffusion extracellular to periplasm | L-lactate [extracellular space] <=> L-lactate [periplasm] | several | - | - | -
L-Lactate Reversible Transport via Proton Symport, periplasmatic | proton [periplasm] + L-lactate [periplasm] <=> proton [cytosol] + L-lactate [cytosol] | several | - | - | -
L-leucine diffusion extracellular to periplasm | L-leucine [extracellular space] <=> L-leucine [periplasm] | several | - | - | -
L-leucine transport via ABC system, periplasmatic | ATP [cytosol] + Water [cytosol] + L-leucine [periplasm] => ADP [cytosol] + proton [cytosol] + L-leucine [cytosol] + hydrogenphosphate [cytosol] | several | - | - | -
L-leucine reversible transport via proton symport, periplasmatic | proton [periplasm] + L-leucine [periplasm] <=> proton [cytosol] + L-leucine [cytosol] | several | - | - | -
Maltohexaose diffusion extracellular to periplasm | Maltohexaose [extracellular space] <=> Maltohexaose [periplasm] | several | - | - | -
maltohexaose transport via ABC system, periplasmatic | ATP [cytosol] + Water [cytosol] + Maltohexaose [periplasm] => ADP [cytosol] + proton [cytosol] + Maltohexaose [cytosol] + hydrogenphosphate [cytosol] | several | - | - | -
maltotriose diffusion extracellular to periplasm | maltotriose [extracellular space] <=> maltotriose [periplasm] | several | - | - | -
Maltotriose transport via ABC system, periplasmatic | ATP [cytosol] + Water [cytosol] + maltotriose [periplasm] => ADP [cytosol] + proton [cytosol] + maltotriose [cytosol] + hydrogenphosphate [cytosol] | several | 3.6.3 | - | -
Maltose diffusion extracellular to periplasm | Maltose [extracellular space] <=> Maltose [periplasm] | several | - | - | -
maltose transport via ABC system, periplasmatic | ATP [cytosol] + Water [cytosol] + Maltose [periplasm] => ADP [cytosol] + proton [cytosol] + Maltose [cytosol] + hydrogenphosphate [cytosol] | several | 3.6.3.19 | - | -
maltose transport via PEP:Pyr PTS, periplasmatic | Maltose [periplasm] + Phosphoenolpyruvate [cytosol] => Maltose 6-phosphate [cytosol] + Pyruvate [cytosol] | several | - | - | -
(S)-malate(2-) diffusion extracellular to periplasm | L-malate [extracellular space] <=> L-malate [periplasm] | several | - | - | -
na1[c]/malate symporter, periplasmatic | L-malate [periplasm] + Sodium [periplasm] <=> L-malate [cytosol] + Sodium [cytosol] | several | - | - | -
L-malate reversible transport via proton symport, periplasmatic | proton [periplasm] + L-malate [periplasm] <=> proton [cytosol] + L-malate [cytosol] | several | - | - | -
Malate transport via proton symport (2 H), periplasmatic | 2 proton [periplasm] + L-malate [periplasm] => 2 proton [cytosol] + L-malate [cytosol] | several | - | - | -
D-Mannose 6-phosphate diffusion extracellular to periplasm | D-Mannose 6-phosphate [extracellular space] <=> D-Mannose 6-phosphate [periplasm] | several | - | - | -
Mannose-6-phosphate transport via phosphate antiport, periplasmatic | D-Mannose 6-phosphate [periplasm] + 2 hydrogenphosphate [cytosol] => D-Mannose 6-phosphate [cytosol] + 2 hydrogenphosphate [periplasm] | several | - | - | -
mannotriose (beta-1,4) diffusion extracellular to periplasm | mannotriose (beta-1,4) [extracellular space] <=> mannotriose (beta-1,4) [periplasm] | several | - | - | -
mannotriose transport via ABC transporter, periplasmatic | ATP [cytosol] + Water [cytosol] + mannotriose (beta-1,4) [periplasm] => ADP [cytosol] + proton [cytosol] + mannotriose (beta-1,4) [cytosol] + hydrogenphosphate [cytosol] | several | - | - | -
D-Mannose diffusion extracellular to periplasm | D-Mannose [extracellular space] <=> D-Mannose [periplasm] | several | - | - | -
mannose transport via ABC transporter, periplasmatic | ATP [cytosol] + Water [cytosol] + D-Mannose [periplasm] => ADP [cytosol] + proton [cytosol] + D-Mannose [cytosol] + hydrogenphosphate [cytosol] | several | - | - | -
D-mannose transport via PEP:Pyr PTS, periplasmatic | D-Mannose [periplasm] + Phosphoenolpyruvate [cytosol] => D-Mannose 6-phosphate [cytosol] + Pyruvate [cytosol] | several | - | - | -
Melibiose diffusion extracellular to periplasm | Melibiose [extracellular space] <=> Melibiose [periplasm] | several | - | - | -
melibiose transport via ABC system (import), periplasmatic | ATP [cytosol] + Water [cytosol] + Melibiose [periplasm] => ADP [cytosol] + proton [cytosol] + Melibiose [cytosol] + hydrogenphosphate [cytosol] | several | - | - | -
Melibiose transport in via symport, reversible, periplasmatic | proton [periplasm] + Melibiose [periplasm] <=> proton [cytosol] + Melibiose [cytosol] | several | - | - | -
methanol diffusion extracellular to periplasm | methanol [extracellular space] <=> methanol [periplasm] | several | - | - | -
Methanol Diffusion, periplasmatic | methanol [periplasm] <=> methanol [cytosol] | several | - | - | -
L-methionyl-L-alanine diffusion extracellular to periplasm | L-methionyl-L-alanine [extracellular space] <=> L-methionyl-L-alanine [periplasm] | several | - | - | -
L-methionyl-L-alanine transport via ABC system, periplasmatic | ATP [cytosol] + Water [cytosol] + L-methionyl-L-alanine [periplasm] => ADP [cytosol] + proton [cytosol] + L-methionyl-L-alanine [cytosol] + hydrogenphosphate [cytosol] | several | - | - | -
L-methionine-R-sulfoxide diffusion extracellular to periplasm | L-methionine-R-sulfoxide [extracellular space] <=> L-methionine-R-sulfoxide [periplasm] | several | - | - | -
L-methionine R-oxide transport via ABC system, periplasmatic | ATP [cytosol] + Water [cytosol] + L-methionine-R-sulfoxide [periplasm] => ADP [cytosol] + proton [cytosol] + L-methionine-R-sulfoxide [cytosol] + hydrogenphosphate [cytosol] | several | - | - | -
L-Methionine Sulfoxide diffusion extracellular to periplasm | L-Methionine Sulfoxide [extracellular space] <=> L-Methionine Sulfoxide [periplasm] | several | - | - | -
L-methionine S-oxide transport via ABC system, periplasmatic | ATP [cytosol] + Water [cytosol] + L-Methionine Sulfoxide [periplasm] => ADP [cytosol] + proton [cytosol] + L-Methionine Sulfoxide [cytosol] + hydrogenphosphate [cytosol] | several | - | - | -
D-Methionine diffusion extracellular to periplasm | D-Methionine [extracellular space] <=> D-Methionine [periplasm] | several | - | - | -
D-methionine transport via ABC system, periplasmatic | ATP [cytosol] + Water [cytosol] + D-Methionine [periplasm] => ADP [cytosol] + proton [cytosol] + D-Methionine [cytosol] + hydrogenphosphate [cytosol] | several | - | - | -
L-methionine diffusion extracellular to periplasm | L-methionine [extracellular space] <=> L-methionine [periplasm] | several | - | - | -
L-methionine transport via ABC system, periplasmatic | ATP [cytosol] + Water [cytosol] + L-methionine [periplasm] => ADP [cytosol] + proton [cytosol] + L-methionine [cytosol] + hydrogenphosphate [cytosol] | several | - | - | -
magnesium diffusion extracellular to periplasm | magnesium [extracellular space] <=> magnesium [periplasm] | several | - | - | -
magnesium transport via ABC system, periplasmatic | ATP [cytosol] + Water [cytosol] + magnesium [periplasm] => ADP [cytosol] + proton [cytosol] + magnesium [cytosol] + hydrogenphosphate [cytosol] | several | - | - | -
magnesium transport in/out via permease (no H+), periplasmatic | magnesium [cytosol] <=> magnesium [periplasm] | several | - | - | -
Menaquinone Secretion/ Uptake (Menaquinone 8), periplasmatic | Menaquinone 8 [cytosol] <=> Menaquinone 8 [periplasm] | several | - | - | -
Menaquinone 8 diffusion extracellular to periplasm | Menaquinone 8 [extracellular space] <=> Menaquinone 8 [periplasm] | several | - | - | -
Mn2+ diffusion extracellular to periplasm | Mn2+ [extracellular space] <=> Mn2+ [periplasm] | several | - | - | -
manganese transport via ABC system, periplasmatic | ATP [cytosol] + Water [cytosol] + Mn2+ [periplasm] => ADP [cytosol] + proton [cytosol] + Mn2+ [cytosol] + hydrogenphosphate [cytosol] | several | - | - | -
manganese transport in via proton symport, periplasmatic | proton [periplasm] + Mn2+ [periplasm] => proton [cytosol] + Mn2+ [cytosol] | several | - | - | -
D-Mannitol diffusion extracellular to periplasm | D-Mannitol [extracellular space] <=> D-Mannitol [periplasm] | several | - | - | -
mannitol transport via PEP:Pyr PTS, periplasmatic | D-Mannitol [periplasm] + Phosphoenolpyruvate [cytosol] => D-Mannitol 1-phosphate [cytosol] + Pyruvate [cytosol] | several | - | - | -
Sodium diffusion extracellular to periplasm | Sodium [extracellular space] <=> Sodium [periplasm] | several | - | - | -
sodium transport out via proton antiport, periplasmatic | proton [periplasm] + Sodium [cytosol] => proton [cytosol] + Sodium [periplasm] | several | - | - | -
Nitrosochloramphenicol diffusion extracellular to periplasm | Nitrosochloramphenicol [extracellular space] <=> Nitrosochloramphenicol [periplasm] | several | - | - | -
Transport of Ammonium ion, periplasmatic | Ammonium [periplasm] <=> Ammonium [cytosol] | several | - | - | -
Ammonium diffusion extracellular to periplasm | Ammonium [extracellular space] <=> Ammonium [periplasm] | several | - | - | -
nickel diffusion extracellular to periplasm | nickel [extracellular space] <=> nickel [periplasm] | several | - | - | -
nickel transport via ABC system, periplasmatic | ATP [cytosol] + Water [cytosol] + nickel [periplasm] => ADP [cytosol] + proton [cytosol] + nickel [cytosol] + hydrogenphosphate [cytosol] | several | - | - | -
NMN diffusion extracellular to periplasm | NMN [extracellular space] <=> NMN [periplasm] | several | - | - | -
NMN permease, periplasmatic | NMN [periplasm] => NMN [cytosol] | several | - | - | -
Nitrite diffusion extracellular to periplasm | Nitrite [extracellular space] <=> Nitrite [periplasm] | several | - | - | -
nitrite transport in via proton symport, irreversible, periplasmatic | proton [periplasm] + Nitrite [periplasm] => proton [cytosol] + Nitrite [cytosol] | several | - | - | -
nitrate transport in via nitrite antiport, periplasmatic | Nitrite [cytosol] + Nitrate [periplasm] => Nitrite [periplasm] + Nitrate [cytosol] | several | - | - | -
Nitrate diffusion extracellular to periplasm | Nitrate [extracellular space] <=> Nitrate [periplasm] | several | - | - | -
nitrate transport in via proton symport, periplasmatic | proton [periplasm] + Nitrate [periplasm] => proton [cytosol] + Nitrate [cytosol] | several | - | - | -
Nitrazepam, Benzalin, Neozepam diffusion extracellular to periplasm | Nitrazepam, Benzalin, Neozepam [extracellular space] <=> Nitrazepam, Benzalin, Neozepam [periplasm] | several | - | - | -
O2 transport in via diffusion, periplasmatic | O2 [periplasm] => O2 [cytosol] | several | - | - | -
O2 diffusion extracellular to periplasm | O2 [extracellular space] <=> O2 [periplasm] | several | - | - | -
Oxaloacetate diffusion extracellular to periplasm | Oxaloacetate [extracellular space] <=> Oxaloacetate [periplasm] | several | 5.3.2.2 | - | -
Oxaloacetate transport in via proton symport reversible, periplasmatic | proton [periplasm] + Oxaloacetate [periplasm] <=> proton [cytosol] + Oxaloacetate [cytosol] | several | - | - | -
octadecanoate (n-C18:0) diffusion extracellular to periplasm | octadecanoate (n-C18:0) [extracellular space] <=> octadecanoate (n-C18:0) [periplasm] | several | - | - | -
Octadecanoate transport via proton symport, periplasmatic | proton [periplasm] + octadecanoate (n-C18:0) [periplasm] => proton [cytosol] + octadecanoate (n-C18:0) [cytosol] | several | - | - | -
Oxalate secretion by diffusion, periplasmatic | oxalate(2-) [cytosol] => oxalate(2-) [periplasm] | several | - | - | -
oxalate(2-) diffusion extracellular to periplasm | oxalate(2-) [extracellular space] <=> oxalate(2-) [periplasm] | several | - | - | -
Lead diffusion extracellular to periplasm | Lead [extracellular space] <=> Lead [periplasm] | several | - | - | -
Lead (Pb+2) ABC transporter, periplasmatic | ATP [cytosol] + Water [cytosol] + Lead [cytosol] => ADP [cytosol] + proton [cytosol] + Lead [periplasm] + hydrogenphosphate [cytosol] | several | - | - | -
p-Cresol diffusion extracellular to periplasm | p-Cresol [extracellular space] <=> p-Cresol [periplasm] | several | - | - | -
p-cresol transport via proton symport, periplasmatic | proton [periplasm] + p-Cresol [periplasm] <=> proton [cytosol] + p-Cresol [cytosol] | several | - | - | -
Protoheme diffusion extracellular to periplasm | Protoheme [extracellular space] <=> Protoheme [periplasm] | several | - | - | -
Heme transport via ABC system, periplasmatic | ATP [cytosol] + Water [cytosol] + Protoheme [periplasm] => ADP [cytosol] + proton [cytosol] + Protoheme [cytosol] + hydrogenphosphate [cytosol] | several | - | - | -
L-phenylalanine diffusion extracellular to periplasm | L-phenylalanine [extracellular space] <=> L-phenylalanine [periplasm] | several | - | - | -
L-phenylalanine transport via proton symport, periplasmatic | proton [periplasm] + L-phenylalanine [periplasm] => proton [cytosol] + L-phenylalanine [cytosol] | several | - | - | -
Transport of L-Phenylalanine  via Diffusion, periplasmatic | L-phenylalanine [periplasm] <=> L-phenylalanine [cytosol] | several | - | - | -
Pimelate diffusion extracellular to periplasm | Pimelate [extracellular space] <=> Pimelate [periplasm] | several | - | - | -
pimelate transport via diffusion, reversible, periplasmatic | Pimelate [periplasm] <=> Pimelate [cytosol] | several | - | - | -
phosphate transport via ABC system, periplasmatic | ATP [cytosol] + Water [cytosol] + hydrogenphosphate [periplasm] => ADP [cytosol] + proton [cytosol] + 2 hydrogenphosphate [cytosol] | several | - | - | -
PIt6b irreversible, periplasmatic | proton [periplasm] + hydrogenphosphate [periplasm] => proton [cytosol] + hydrogenphosphate [cytosol] | several | - | - | -
PIt7ir, periplasmatic | 3 Sodium [periplasm] + hydrogenphosphate [periplasm] => 3 Sodium [cytosol] + hydrogenphosphate [cytosol] | several | - | - | -
hydrogenphosphate diffusion extracellular to periplasm | hydrogenphosphate [extracellular space] <=> hydrogenphosphate [periplasm] | several | - | - | -
(R)-Pantothenate diffusion extracellular to periplasm | (R)-Pantothenate [extracellular space] <=> (R)-Pantothenate [periplasm] | several | - | - | -
Pantothenate sodium symporter, periplasmatic | Sodium [periplasm] + (R)-Pantothenate [periplasm] => Sodium [cytosol] + (R)-Pantothenate [cytosol] | several | - | - | -
Propionate transport via proton symport reversible, periplasmatic | proton [cytosol] + Propionate [cytosol] <=> proton [periplasm] + Propionate [periplasm] | several | - | - | -
propionate diffusion extracellular to periplasm | Propionate [extracellular space] <=> Propionate [periplasm] | several | - | - | -
Diphosphate export via proton symport, periplasmatic | proton [cytosol] + Diphosphate [cytosol] => proton [periplasm] + Diphosphate [periplasm] | several | - | - | -
Diphosphate diffusion extracellular to periplasm | Diphosphate [extracellular space] <=> Diphosphate [periplasm] | several | - | - | -
Phenylpropanoate diffusion extracellular to periplasm | Phenylpropanoate [extracellular space] <=> Phenylpropanoate [periplasm] | several | - | - | -
3-phenylpropionate transport via proton symport, reversible, periplasmatic | proton [periplasm] + Phenylpropanoate [periplasm] <=> proton [cytosol] + Phenylpropanoate [cytosol] | several | - | - | -
L-proline diffusion extracellular to periplasm | L-proline [extracellular space] <=> L-proline [periplasm] | several | - | - | -
Transport of Proline via Pat4, periplasmatic | L-proline [periplasm] <=> L-proline [cytosol] | several | - | - | -
L-proline transport via ABC system, periplasmatic | ATP [cytosol] + Water [cytosol] + L-proline [periplasm] => ADP [cytosol] + proton [cytosol] + hydrogenphosphate [cytosol] + L-proline [cytosol] | several | - | - | -
L proline transport in via proton symport, periplasmatic | proton [periplasm] + L-proline [periplasm] => proton [cytosol] + L-proline [cytosol] | several | - | - | -
Na+/Proline-L Symporter, periplasmatic | Sodium [periplasm] + L-proline [periplasm] => Sodium [cytosol] + L-proline [cytosol] | several | - | - | -
Putrescine diffusion extracellular to periplasm | Putrescine [extracellular space] <=> Putrescine [periplasm] | several | - | - | -
Putrescine-ABC transport, periplasmatic | ATP [cytosol] + Water [cytosol] + Putrescine [periplasm] => ADP [cytosol] + proton [cytosol] + hydrogenphosphate [cytosol] + Putrescine [cytosol] | several | 3.6.3.31 | - | -
putrescine transport in via proton symport, periplasmatic | proton [periplasm] + Putrescine [periplasm] => proton [cytosol] + Putrescine [cytosol] | several | - | - | -
pyruvate diffusion extracellular to periplasm | Pyruvate [extracellular space] <=> Pyruvate [periplasm] | several | - | - | -
Ubiquinone-8 diffusion extracellular to periplasm | Ubiquinone-8 [extracellular space] <=> Ubiquinone-8 [periplasm] | several | - | - | -
D-ribose diffusion extracellular to periplasm | D-ribose [extracellular space] <=> D-ribose [periplasm] | several | - | - | -
D-ribose transport via ABC system, periplasmatic | ATP [cytosol] + Water [cytosol] + D-ribose [periplasm] => ADP [cytosol] + proton [cytosol] + hydrogenphosphate [cytosol] + D-ribose [cytosol] | several | 3.6.3.17 | - | -
D-ribose transport out via ABC system, periplasmatic | ATP [cytosol] + Water [cytosol] + D-ribose [cytosol] => ADP [cytosol] + proton [cytosol] + hydrogenphosphate [cytosol] + D-ribose [periplasm] | several | - | - | -
L-Rhamnose diffusion extracellular to periplasm | L-Rhamnose [extracellular space] <=> L-Rhamnose [periplasm] | several | - | - | -
L-rhamnose transport via proton symport, periplasmatic | proton [periplasm] + L-Rhamnose [periplasm] <=> proton [cytosol] + L-Rhamnose [cytosol] | several | - | - | -
Salicin diffusion extracellular to periplasm | Salicin [extracellular space] <=> Salicin [periplasm] | several | - | - | -
salicin transport via PEP:Pyr PTS, periplasmatic | Phosphoenolpyruvate [cytosol] + Salicin [periplasm] => Pyruvate [cytosol] + Salicin 6-phosphate [cytosol] | several | - | - | -
D-glucitol diffusion extracellular to periplasm | D-glucitol [extracellular space] <=> D-glucitol [periplasm] | several | - | - | -
D sorbitol transport via PEPPyr PTS, periplasmatic | Phosphoenolpyruvate [cytosol] + D-glucitol [periplasm] => Pyruvate [cytosol] + D-Sorbitol 6-phosphate [cytosol] | several | - | - | -
D sorbitol transport in via proton symport, periplasmatic | proton [periplasm] + D-glucitol [periplasm] <=> proton [cytosol] + D-glucitol [cytosol] | several | - | - | -
selenite diffusion extracellular to periplasm | selenite [extracellular space] <=> selenite [periplasm] | several | - | - | -
selenate diffusion extracellular to periplasm | selenate [extracellular space] <=> selenate [periplasm] | several | - | - | -
D-serine diffusion extracellular to periplasm | D-serine [extracellular space] <=> D-serine [periplasm] | several | - | - | -
d_Serine transport via proton symport, periplasmatic | proton [periplasm] + D-serine [periplasm] <=> proton [cytosol] + D-serine [cytosol] | several | - | - | -
L-serine diffusion extracellular to periplasm | L-serine [extracellular space] <=> L-serine [periplasm] | several | - | - | -
Major Facilitator (Mfs) Tcdb:2.A.18.8.1, periplasmatic | proton [periplasm] + L-serine [periplasm] => proton [cytosol] + L-serine [cytosol] | several | - | - | -
Major Facilitator (Mfs) Tcdb:2.A.1.44.1, periplasmatic | L-serine [periplasm] <=> L-serine [cytosol] | several | - | - | -
Siroheme diffusion extracellular to periplasm | Siroheme [extracellular space] <=> Siroheme [periplasm] | several | - | - | -
Siroheme transport via ABC system, periplasmatic | ATP [cytosol] + Water [cytosol] + Siroheme [periplasm] => ADP [cytosol] + proton [cytosol] + hydrogenphosphate [cytosol] + Siroheme [cytosol] | several | - | - | -
sulfate diffusion extracellular to periplasm | sulfate [extracellular space] <=> sulfate [periplasm] | several | - | - | -
sulfate transport via ABC system, periplasmatic | ATP [cytosol] + Water [cytosol] + sulfate [periplasm] => ADP [cytosol] + proton [cytosol] + hydrogenphosphate [cytosol] + sulfate [cytosol] | several | 3.6.3.25 | - | -
Spermidine diffusion extracellular to periplasm | Spermidine [extracellular space] <=> Spermidine [periplasm] | several | - | - | -
spermidine transport via ABC system, periplasmatic | ATP [cytosol] + Water [cytosol] + Spermidine [periplasm] => ADP [cytosol] + proton [cytosol] + hydrogenphosphate [cytosol] + Spermidine [cytosol] | several | 3.6.3.31 | - | -
Sucrose diffusion extracellular to periplasm | Sucrose [extracellular space] <=> Sucrose [periplasm] | several | - | - | -
sucrose transport via PEP:Pyr PTS, periplasmatic | Phosphoenolpyruvate [cytosol] + Sucrose [periplasm] => Pyruvate [cytosol] + Sucrose 6-phosphate [cytosol] | several | - | - | -
Thiamin diffusion extracellular to periplasm | Thiamin [extracellular space] <=> Thiamin [periplasm] | several | - | - | -
thiamine transport via ABC system, periplasmatic | ATP [cytosol] + Water [cytosol] + Thiamin [periplasm] => ADP [cytosol] + proton [cytosol] + hydrogenphosphate [cytosol] + Thiamin [cytosol] | several | - | - | -
L-threonine diffusion extracellular to periplasm | L-threonine [extracellular space] <=> L-threonine [periplasm] | several | - | - | -
L-threonine reversible transport via proton symport, periplasmatic | proton [periplasm] + L-threonine [periplasm] <=> proton [cytosol] + L-threonine [cytosol] | several | - | - | -
Thymidine diffusion extracellular to periplasm | Thymidine [extracellular space] <=> Thymidine [periplasm] | several | - | - | -
Thymidine Transport in via Proton Symport Reversible, periplasmatic | proton [periplasm] + Thymidine [periplasm] <=> proton [cytosol] + Thymidine [cytosol] | several | - | - | -
Trimethylamine N-oxide diffusion extracellular to periplasm | Trimethylamine N-oxide [extracellular space] <=> Trimethylamine N-oxide [periplasm] | several | - | - | -
trimethylamine diffusion extracellular to periplasm | trimethylamine [extracellular space] <=> trimethylamine [periplasm] | several | - | - | -
Trehalose diffusion extracellular to periplasm | Trehalose [extracellular space] <=> Trehalose [periplasm] | several | - | - | -
trehalose transport via PEP:Pyr PTS, periplasmatic | Phosphoenolpyruvate [cytosol] + Trehalose [periplasm] => Pyruvate [cytosol] + alpha,alpha-Trehalose 6-phosphate [cytosol] | several | 2.7.1.69 | - | -
L-tryptophan diffusion extracellular to periplasm | L-tryptophan [extracellular space] <=> L-tryptophan [periplasm] | several | - | - | -
L-tryptophan reversible transport via proton symport, periplasmatic | proton [periplasm] + L-tryptophan [periplasm] <=> proton [cytosol] + L-tryptophan [cytosol] | several | - | - | -
thiosulfate(2-) diffusion extracellular to periplasm | thiosulfate(2-) [extracellular space] <=> thiosulfate(2-) [periplasm] | several | - | - | -
thiosulfate transport via ABC system, periplasmatic | ATP [cytosol] + Water [cytosol] + thiosulfate(2-) [periplasm] => ADP [cytosol] + proton [cytosol] + hydrogenphosphate [cytosol] + thiosulfate(2-) [cytosol] | several | 3.6.3.25 | - | -
tetradecanoate (n-C14:0) diffusion extracellular to periplasm | tetradecanoate (n-C14:0) [extracellular space] <=> tetradecanoate (n-C14:0) [periplasm] | several | - | - | -
Tetradecanoate transport via proton symport, periplasmatic | proton [periplasm] + tetradecanoate (n-C14:0) [periplasm] => proton [cytosol] + tetradecanoate (n-C14:0) [cytosol] | several | - | - | -
L-tyrosine diffusion extracellular to periplasm | L-tyrosine [extracellular space] <=> L-tyrosine [periplasm] | several | - | - | -
L-tyrosine reversible transport via proton symport, periplasmatic | proton [periplasm] + L-tyrosine [periplasm] <=> proton [cytosol] + L-tyrosine [cytosol] | several | - | - | -
uracil diffusion extracellular to periplasm | uracil [extracellular space] <=> uracil [periplasm] | several | - | - | -
uracil transport in via proton symport, periplasmatic | proton [periplasm] + uracil [periplasm] => proton [cytosol] + uracil [cytosol] | several | - | - | -
Uridine diffusion extracellular to periplasm | Uridine [extracellular space] <=> Uridine [periplasm] | several | - | - | -
Uridine Transport in via Proton Symport Reversible, periplasmatic | proton [periplasm] + Uridine [periplasm] <=> proton [cytosol] + Uridine [cytosol] | several | - | - | -
L-valine diffusion extracellular to periplasm | L-valine [extracellular space] <=> L-valine [periplasm] | several | - | - | -
L-valine transport via ABC system, periplasmatic | ATP [cytosol] + Water [cytosol] + L-valine [periplasm] => ADP [cytosol] + proton [cytosol] + hydrogenphosphate [cytosol] + L-valine [cytosol] | several | - | - | -
L-valine reversible transport via proton symport, periplasmatic | proton [periplasm] + L-valine [periplasm] <=> proton [cytosol] + L-valine [cytosol] | several | - | - | -
Xanthine diffusion extracellular to periplasm | Xanthine [extracellular space] <=> Xanthine [periplasm] | several | - | - | -
xanthine transport in via proton symport, periplasmatic | proton [periplasm] + Xanthine [periplasm] => proton [cytosol] + Xanthine [cytosol] | several | - | - | -
xanthosine diffusion extracellular to periplasm | xanthosine [extracellular space] <=> xanthosine [periplasm] | several | - | - | -
Xanthosine transport via proton symport (periplasm), periplasmatic | proton [periplasm] + xanthosine [periplasm] <=> proton [cytosol] + xanthosine [cytosol] | several | - | - | -
aldehydo-D-xylose diffusion extracellular to periplasm | aldehydo-D-xylose [extracellular space] <=> aldehydo-D-xylose [periplasm] | several | - | - | -
D-xylose transport via ABC system, periplasmatic | ATP [cytosol] + Water [cytosol] + aldehydo-D-xylose [periplasm] => ADP [cytosol] + proton [cytosol] + hydrogenphosphate [cytosol] + aldehydo-D-xylose [cytosol] | several | - | - | -
D-Xylose Reversible Transport, periplasmatic | aldehydo-D-xylose [periplasm] <=> aldehydo-D-xylose [cytosol] | several | - | - | -
Zinc diffusion extracellular to periplasm | Zinc [extracellular space] <=> Zinc [periplasm] | several | - | - | -
zinc transport via ABC system, periplasmatic | ATP [cytosol] + Water [cytosol] + Zinc [periplasm] => ADP [cytosol] + proton [cytosol] + hydrogenphosphate [cytosol] + Zinc [cytosol] | several | 3.6.3.5 | - | -